Clostridium ljungdahlii DSM 13528 (matthiaskoenig/cy3sbml): Purine metabolism
Organism: Clostridium ljungdahlii DSM 13528
26 reactions and 36 genes.

1. Adenine deaminase (ADD), EC 3.5.4.2
   Adenine + H2O + H+ -> Hypoxanthine + Ammonium  (cytosol)
   Genes: CLJU_RS12870 or CLJU_RS11775 or CLJU_RS14750

2. Hypoxanthine dehydrogenase (HXAND), EC 1.17.1.4
   H2O + Hypoxanthine + Nicotinamide adenine dinucleotide -> H+ + Nicotinamide adenine dinucleotide - reduced + Xanthine  (cytosol)
   Genes: (CLJU_RS11755 and CLJU_RS11750 and CLJU_RS11760) or (CLJU_RS11605 and CLJU_RS11600 and CLJU_RS11610) or (CLJU_RS14765 and CLJU_RS14760 and CLJU_RS14770)

3. Xanthine dehydrogenase (XAND), EC 1.17.1.4
   H2O + Nicotinamide adenine dinucleotide + Xanthine -> H+ + Nicotinamide adenine dinucleotide - reduced + Urate  (cytosol)
   Genes: (CLJU_RS11755 and CLJU_RS11750 and CLJU_RS11760) or (CLJU_RS11605 and CLJU_RS11600 and CLJU_RS11610) or (CLJU_RS14765 and CLJU_RS14760 and CLJU_RS14770)

4. Hypoxanthine phosphoribosyltransferase (Hypoxanthine) (HXPRT), EC 2.4.2.8
   Hypoxanthine + 5-Phospho-alpha-D-ribose 1-diphosphate -> IMP + Diphosphate  (cytosol)
   Genes: CLJU_RS16720 or CLJU_RS20465

5. Adenylosuccinate synthase (ADSS), EC 6.3.4.4
   L-Aspartate + GTP + IMP -> N6-(1,2-Dicarboxyethyl)-AMP + GDP + 2 H+ + Phosphate  (cytosol)
   Genes: CLJU_RS20860

6. Adenylsuccinate lyase (ADSL1r), EC 4.3.2.2
   N6-(1,2-Dicarboxyethyl)-AMP -> AMP + Fumarate  (cytosol)
   Genes: CLJU_RS06565

7. IMP cyclohydrolase (IMPC), EC 2.1.2.3, 3.5.4.10
   H2O + IMP <-> 5-Formamido-1-(5-phospho-D-ribosyl)imidazole-4-carboxamide  (cytosol)
   Genes: CLJU_RS04230 or CLJU_RS10900

8. Phosphoribosylaminoimidazolecarboxamide formyltransferase (AICART), EC 2.1.2.3
   10-Formyltetrahydrofolate + 5-Amino-1-(5-Phospho-D-ribosyl)imidazole-4-carboxamide <-> 5-Formamido-1-(5-phospho-D-ribosyl)imidazole-4-carboxamide + 5,6,7,8-Tetrahydrofolate  (cytosol)
   Genes: CLJU_RS04230 or CLJU_RS10900

9. Phosphoribosylglycinamide formyltransferase (GARFT), EC 2.1.2.2
   10-Formyltetrahydrofolate + N1-(5-Phospho-D-ribosyl)glycinamide <-> N2-Formyl-N1-(5-phospho-D-ribosyl)glycinamide + H+ + 5,6,7,8-Tetrahydrofolate  (cytosol)
   Genes: CLJU_RS04225

10. Phosphoribosylformylglycinamidine synthase (PRFGS), EC 6.3.5.3
   ATP + N2-Formyl-N1-(5-phospho-D-ribosyl)glycinamide + L-Glutamine + H2O -> ADP + 2-(Formamido)-N1-(5-phospho-D-ribosyl)acetamidine + L-Glutamate + H+ + Phosphate  (cytosol)
   Genes: CLJU_RS05660

11. Phosphoribosylaminoimidazole synthase (PRAIS), EC 6.3.3.1
   ATP + 2-(Formamido)-N1-(5-phospho-D-ribosyl)acetamidine -> ADP + 5-amino-1-(5-phospho-D-ribosyl)imidazole + 2 H+ + Phosphate  (cytosol)
   Genes: CLJU_RS04220

12. Phosphoribosylaminoimidazole carboxylase (AIRCr), EC 4.1.1.21
   5-amino-1-(5-phospho-D-ribosyl)imidazole + CO2 <-> 5-amino-1-(5-phospho-D-ribosyl)imidazole-4-carboxylate + H+  (cytosol)
   Genes: CLJU_RS04205

13. Phosphoribosylaminoimidazolesuccinocarboxamide synthase (PRASCSi), EC 6.3.2.6
   5-amino-1-(5-phospho-D-ribosyl)imidazole-4-carboxylate + L-Aspartate + ATP <-> (S)-2-[5-Amino-1-(5-phospho-D-ribosyl)imidazole-4-carboxamido]succinate + ADP + H+ + Phosphate  (cytosol)
   Genes: CLJU_RS04210

14. Adenylosuccinate lyase (ADSL2r), EC 4.3.2.2
   (S)-2-[5-Amino-1-(5-phospho-D-ribosyl)imidazole-4-carboxamido]succinate -> 5-Amino-1-(5-Phospho-D-ribosyl)imidazole-4-carboxamide + Fumarate  (cytosol)
   Genes: CLJU_RS06565

15. IMP dehydrogenase (IMPD), EC 1.1.1.205
   H2O + IMP + Nicotinamide adenine dinucleotide -> H+ + Nicotinamide adenine dinucleotide - reduced + Xanthosine 5'-phosphate  (cytosol)
   Genes: CLJU_RS18305

16. GMP synthase (GMPS2), EC 6.3.5.2
   ATP + L-Glutamine + H2O + Xanthosine 5'-phosphate -> AMP + L-Glutamate + GMP + 2 H+ + Diphosphate  (cytosol)
   Genes: CLJU_RS18300

17. Guanylate kinase (GMP:ATP) (GK1), EC 2.7.4.8
   ATP + GMP <-> ADP + GDP  (cytosol)
   Genes: CLJU_RS06145

18. ADPribose diphosphatase (ADPRDP), EC 3.6.1.13
   ADPribose + H2O -> AMP + 2 H+ + Alpha-D-Ribose 5-phosphate  (cytosol)
   Genes: CLJU_RS05505

19. Phosphoribosylpyrophosphate synthetase (PRPPS), EC 2.7.6.1
   ATP + Alpha-D-Ribose 5-phosphate <-> AMP + H+ + 5-Phospho-alpha-D-ribose 1-diphosphate  (cytosol)
   Genes: CLJU_RS20580

20. Glutamine phosphoribosyldiphosphate amidotransferase (GLUPRT), EC 2.4.2.14
   L-Glutamine + H2O + 5-Phospho-alpha-D-ribose 1-diphosphate -> L-Glutamate + Diphosphate + 5-Phospho-beta-D-ribosylamine  (cytosol)
   Genes: CLJU_RS04215

21. Phosphoribosylglycinamide synthase (PRAGSr), EC 6.3.4.13
   ATP + Glycine + 5-Phospho-beta-D-ribosylamine -> ADP + N1-(5-Phospho-D-ribosyl)glycinamide + H+ + Phosphate  (cytosol)
   Genes: CLJU_RS04235

22. Guanine phosphoribosyltransferase (GUAPRT), EC 2.4.2.22, 2.4.2.7, 2.4.2.8
   Guanine + 5-Phospho-alpha-D-ribose 1-diphosphate -> GMP + Diphosphate  (cytosol)
   Genes: CLJU_RS20465 or CLJU_RS16720

23. Allantoin transport in via proton symport (ALLTNt2r)
   Allantoin [extracellular space] + H+ [extracellular space] <-> Allantoin [cytosol] + H+ [cytosol]
   Genes: CLJU_RS07525 or CLJU_RS07510

24. Allantoinase (ALLTN), EC 3.5.2.5
   Allantoin + H2O -> Allantoate + H+  (cytosol)
   Genes: CLJU_RS07520 or CLJU_RS07515

25. GTP diphosphokinase (GTPDPK), EC 2.7.6.5
   ATP + GTP -> AMP + Guanosine 3'-diphosphate 5'-triphosphate + H+  (cytosol)
   Genes: CLJU_RS16615

26. Guanine deaminase (GUAD), EC 3.5.4.3
   Guanine + H2O + H+ -> Ammonium + Xanthine  (cytosol)
   Genes: CLJU_RS11785

Genes: CLJU_RS12870, CLJU_RS11775, CLJU_RS14750, CLJU_RS05505, CLJU_RS06565, CLJU_RS20860, CLJU_RS04230, CLJU_RS10900, CLJU_RS04205, CLJU_RS07520, CLJU_RS07515, CLJU_RS07525, CLJU_RS07510, CLJU_RS04225, CLJU_RS06145, CLJU_RS04215, CLJU_RS18300, CLJU_RS16615, CLJU_RS11785, CLJU_RS20465, CLJU_RS16720, CLJU_RS11755, CLJU_RS11750, CLJU_RS11760, CLJU_RS11605, CLJU_RS11600, CLJU_RS11610, CLJU_RS14765, CLJU_RS14760, CLJU_RS14770, CLJU_RS18305, CLJU_RS04235, CLJU_RS04220, CLJU_RS04210, CLJU_RS05660, CLJU_RS20580